One subsystem of 2807624.3 (emmamglass/PATHGENN), a genome-scale metabolic model of Staphylococcus sp. SM9054: 10 reactions and 15 genes.
The model file names no subsystems; reactions are grouped by the subsystem or pathway that their identifiers have in BiGG, VMH, KEGG or MetaCyc, so a group may be only a fragment of its pathway.
The model names genes by KEGG entries, such as skl:C7J89_03665. These are probably homologs, not this organism's own genes.

reaction | equation | compartment | EC | gene rule | PMID
5-amino-6-(5-phosphoribitylamino)uracil phosphatase | 5-Amino-6--5-phosphoribitylaminouracil + H2O => 4--1-D-Ribitylamino-5-aminouracil + Phosphate | cytosol | 3.1.3.-, 3.1.3.104 | skl:C7J89_03665 or erm:EYR00_04730 or sau:SA0832 or pll:I858_008085 or pswu:SY83_20725 or lyg:C1N55_05065 or blh:BaLi_c38460 | -
5-amino-6-(D-ribitylamino)uracil butanedionetransferase | 3-4-dihydroxy-2-butanone4-phosphate + 4--1-D-Ribitylamino-5-aminouracil => 6-7-Dimethyl-8--1-D-ribityllumazine + 2 H2O + Phosphate + H+ | cytosol | 2.5.1.78 | sac:SACOL1817 | -
6,7-Dimethyl-8-(1-D-ribityl)lumazine:6,7-dimethyl-8-(1-D-ribityl) | H+ + 2 6-7-Dimethyl-8--1-D-ribityllumazine => Riboflavin + 4--1-D-Ribitylamino-5-aminouracil | cytosol | 2.5.1.9 | sac:SACOL1819 | -
ATP:riboflavin 5'-phosphotransferase | ATP + Riboflavin <=> ADP + FMN | cytosol | 2.7.1.26 | clo:HMPREF0868_0253 or sau:SA1115 or sbr:SY1_23010 | -
Fmn Hydrolase | FMN + H2O => Riboflavin + Phosphate + H+ | cytosol | 3.1.3.-, 3.1.3.102, 3.1.3.2 | skl:C7J89_03665 or erm:EYR00_04730 or mmk:MU9_1547 | -
ATP:FMN adenylyltransferase | ATP + FMN => FAD + PPi | cytosol | 2.7.7.2 | clo:HMPREF0868_0253 or sau:SA1115 or sbr:SY1_23010 | -
5-Amino-6-(5-Phosphoribitylamino)Uracil:Nadp+ 1'-Oxidoreductase | NADP + 5-Amino-6--5-phosphoribitylaminouracil <=> NADPH + H+ + 5-Amino-6--5-phosphoribosylaminouracil | cytosol | 1.1.1.193 | sau:SA1589 | -
3,4-Dihydroxy-2-butanone 4-phosphate synthase | D-Ribulose5-phosphate => Formate + H+ + 3-4-dihydroxy-2-butanone4-phosphate | cytosol | 4.1.99.12 | sac:SACOL1818 | -
GTP 7,8-8,9-dihydrolase (diphosphate-forming) | 3 H2O + GTP => PPi + Formate + 3 H+ + 2,5-Diamino-6-(5'-phosphoribosylamino)-4-pyrimidineone | cytosol | 3.5.4.25 | sac:SACOL1818 | -
2,5-Diamino-6-hydroxy-4-(5-phosphoribosylamino)-pyrimidine 2-aminohydrolase | 2,5-Diamino-6-(5'-phosphoribosylamino)-4-pyrimidineone + H2O + H+ => 5-Amino-6--5-phosphoribosylaminouracil + NH3 | cytosol | 3.5.4.26 | sau:SA1589 | -

Subsystem: Riboflavin metabolism